A KEGG organism pathway
Organism: Azoarcus olearius DQS-4 (Prokaryotes > Bacteria > Betaproteobacteria > Azoarcus)
Projected from a reference pathway through KEGG orthologs, so not all of it need apply to this organism.

Reaction sequence 1
(1) L-Aspartate => 4-Phospho-L-aspartate. ATP + L-Aspartate <=> ADP + 4-Phospho-L-aspartate (R00480, EC 2.7.2.4). Catalysed by aspartate kinase: dqs_3247.
(2) 4-Phospho-L-aspartate => L-Aspartate 4-semialdehyde. L-Aspartate 4-semialdehyde + Orthophosphate + NADP+ <=> 4-Phospho-L-aspartate + NADPH + H+ (R02291, EC 1.2.1.11). Catalysed by aspartate-semialdehyde dehydrogenase: dqs_1150.
(3) L-Aspartate 4-semialdehyde <=> L-Homoserine. L-Homoserine + NAD+ <=> L-Aspartate 4-semialdehyde + NADH + H+ (R01773, EC 1.1.1.3). Catalysed by homoserine dehydrogenase: dqs_2210. Alternatively: L-Homoserine + NADP+ <=> L-Aspartate 4-semialdehyde + NADPH + H+ (R01775, EC 1.1.1.3). Catalysed by homoserine dehydrogenase: dqs_2210.
(4) L-Homoserine => O-Phospho-L-homoserine. ATP + L-Homoserine <=> ADP + O-Phospho-L-homoserine (R01771, EC 2.7.1.39). Catalysed by phosphoserine / homoserine phosphotransferase: dqs_3894; homoserine kinase type II: dqs_3747.
(5) O-Phospho-L-homoserine => L-Threonine. O-Phospho-L-homoserine + H2O <=> L-Threonine + Orthophosphate (R01466, EC 4.2.3.1). Catalysed by threonine synthase: dqs_2209.

Reaction sequence 2
(1) 3-Phospho-D-glycerate <=> 3-Phosphonooxypyruvate. 3-Phospho-D-glycerate + NAD+ <=> 3-Phosphonooxypyruvate + NADH + H+ (R01513, EC 1.1.1.95). Catalysed by D-3-phosphoglycerate dehydrogenase / 2-oxoglutarate reductase: dqs_3230.
(2) 3-Phosphonooxypyruvate <=> O-Phospho-L-serine. O-Phospho-L-serine + 2-Oxoglutarate <=> 3-Phosphonooxypyruvate + L-Glutamate (R04173, EC 2.6.1.52). Catalysed by phosphoserine aminotransferase: dqs_1175.
(3) O-Phospho-L-serine => L-Serine. O-Phospho-L-serine + H2O <=> L-Serine + Orthophosphate (R00582, EC 3.1.3.3). Catalysed by phosphoserine phosphatase: dqs_1818; phosphoserine / homoserine phosphotransferase: dqs_3894.

Reaction sequence 3
(1) Glycine + Lipoylprotein <=> [Protein]-S8-aminomethyldihydrolipoyllysine + CO2 (R03425, EC 1.4.4.2). Catalysed by glycine cleavage system P protein (glycine dehydrogenase): dqs_1400.
(2) [Protein]-S8-aminomethyldihydrolipoyllysine + Tetrahydrofolate <=> Dihydrolipoylprotein + 5,10-Methylenetetrahydrofolate + Ammonia (R04125, EC 2.1.2.10). Catalysed by glycine cleavage system T protein (aminomethyltransferase): dqs_1402.
(3) Dihydrolipoylprotein => Lipoylprotein. Dihydrolipoylprotein + NAD+ <=> Lipoylprotein + NADH + H+ (R03815, EC 1.8.1.4). Catalysed by dihydrolipoyl dehydrogenase: dqs_1493, dqs_1680.
(4) From the substrate of step 2: Glycine + Tetrahydrofolate => Ammonia + 5,10-Methylenetetrahydrofolate. Glycine + Tetrahydrofolate + NAD+ <=> 5,10-Methylenetetrahydrofolate + Ammonia + CO2 + NADH + H+ (R01221, EC 1.4.1.27). Catalysed by glycine cleavage system P protein (glycine dehydrogenase): dqs_1400; dihydrolipoyl dehydrogenase: dqs_1493, dqs_1680; glycine cleavage system T protein (aminomethyltransferase): dqs_1402; glycine cleavage system H protein: dqs_1401.

Further reactions
* Glycine <=> L-Serine. 5,10-Methylenetetrahydrofolate + Glycine + H2O <=> Tetrahydrofolate + L-Serine (R00945, EC 2.1.2.1). Catalysed by glycine hydroxymethyltransferase: dqs_2940.
* L-Serine => Pyruvate. L-Serine <=> Pyruvate + Ammonia (R00220, EC 4.3.1.19). Catalysed by threonine dehydratase: dqs_0510.
* Aminoacetone => Methylglyoxal. Aminoacetone + H2O + Oxygen <=> Methylglyoxal + Ammonia + Hydrogen peroxide (R02529, EC 1.4.3.4). Catalysed by monoamine oxidase: dqs_2919.
* L-Threonine => 2-Oxobutanoate. L-Threonine <=> 2-Oxobutanoate + Ammonia (R00996, EC 4.3.1.19). Catalysed by threonine dehydratase: dqs_0510.
* L-Serine => Phosphatidylserine. CDP-diacylglycerol + L-Serine <=> CMP + Phosphatidylserine (R01800, EC 2.7.8.8). Catalysed by CDP-diacylglycerol---serine O-phosphatidyltransferase: dqs_3289.
* L-Serine => L-Tryptophan. L-Serine + Indoleglycerol phosphate <=> L-Tryptophan + D-Glyceraldehyde 3-phosphate + H2O (R02722, EC 4.2.1.20). Catalysed by tryptophan synthase alpha chain: dqs_1156; tryptophan synthase beta chain: dqs_1155.
* D-Glycerate <=> Hydroxypyruvate. D-Glycerate + NAD+ <=> Hydroxypyruvate + NADH + H+ (R01388, EC 1.1.1.29). Catalysed by glycerate dehydrogenase: dqs_0896.
* D-Glycerate => 2-Phospho-D-glycerate. D-Glycerate + ATP <=> 2-Phospho-D-glycerate + ADP (R08572, EC 2.7.1.165). Catalysed by glycerate 2-kinase: dqs_1270.
* 2-Phospho-D-glycerate <=> 3-Phospho-D-glycerate (R01518, EC 5.4.2.11). Catalysed by 2,3-bisphosphoglycerate-dependent phosphoglycerate mutase: dqs_2947; 2,3-bisphosphoglycerate-dependent phosphoglycerate mutase: dqs_2933.

The pathway described above: Glycine, serine and threonine metabolism - Azoarcus olearius DQS-4
KEGG pathway aoa00260
Class: Metabolism > Amino acid metabolism

Serine is derived from 3-phospho-D-glycerate, an intermediate of glycolysis, and glycine is derived from serine. Threonine is an essential amino acid, which animals cannot synthesize. In bacteria and plants, threonine is derived from aspartate.

Modules complete in this genome
* Serine biosynthesis, glycerate-3P => serine (M00020)
* Threonine biosynthesis, aspartate => homoserine => threonine (M00018)
* Glycine cleavage system (M00621)
